# Biosynthesis of secondary metabolites - Bacillus sp. BD59S
KEGG pathway babd01110
Organism: Bacillus sp. BD59S (Prokaryotes > Bacteria > Bacilli > Bacillus)
Derived from the reference map by orthology, which does not show that the pathway is active here.
Only part of this genome's gene assignments is listed here.
Class: Pathway map

## Valine/isoleucine biosynthesis, pyruvate => valine / 2-oxobutanoate => isoleucine (module M00019, complete in this genome)
Step 1: Pyruvate <=> (S)-2-Acetolactate. (S)-2-Acetolactate + CO2 <=> 2 Pyruvate (R00226, EC 2.2.1.6). Catalysed by acetolactate synthase I/III small subunit: ilvN (EKQ63_08655).
Step 2: (S)-2-Acetolactate <=> 3-Hydroxy-3-methyl-2-oxobutanoic acid (R05071, EC 1.1.1.86). Catalysed by ketol-acid reductoisomerase: ilvC (EKQ63_08660), ilvC (EKQ63_10595).
Step 3: 3-Hydroxy-3-methyl-2-oxobutanoic acid <=> (R)-2,3-Dihydroxy-3-methylbutanoate. (R)-2,3-Dihydroxy-3-methylbutanoate + NADP+ <=> 3-Hydroxy-3-methyl-2-oxobutanoic acid + NADPH + H+ (R04440, EC 1.1.1.86). Catalysed by ketol-acid reductoisomerase: ilvC.
  Alternative to steps 2-3: (S)-2-Acetolactate => (R)-2,3-Dihydroxy-3-methylbutanoate. (R)-2,3-Dihydroxy-3-methylbutanoate + NADP+ <=> (S)-2-Acetolactate + NADPH + H+ (R04439, EC 1.1.1.86). Catalysed by ketol-acid reductoisomerase: ilvC.
Step 4: (R)-2,3-Dihydroxy-3-methylbutanoate <=> 3-Methyl-2-oxobutanoic acid. (R)-2,3-Dihydroxy-3-methylbutanoate <=> 3-Methyl-2-oxobutanoic acid + H2O (R04441, EC 4.2.1.9). Catalysed by dihydroxy-acid dehydratase: ilvD (EKQ63_10600).
Step 5: 3-Methyl-2-oxobutanoic acid <=> L-Valine. L-Valine + 2-Oxoglutarate <=> 3-Methyl-2-oxobutanoic acid + L-Glutamate (R01214, EC 2.6.1.42). Catalysed by branched-chain amino acid aminotransferase: ilvE (EKQ63_08645), ilvE (EKQ63_10580).
Step 6: New starting compound: 2-Oxobutanoate <=> (S)-2-Aceto-2-hydroxybutanoate. Pyruvate + 2-Oxobutanoate <=> (S)-2-Aceto-2-hydroxybutanoate + CO2 (R08648, EC 2.2.1.6). Catalysed by acetolactate synthase I/III small subunit: ilvN.
Step 7: (S)-2-Aceto-2-hydroxybutanoate <=> (R)-3-Hydroxy-3-methyl-2-oxopentanoate (R05069, EC 1.1.1.86). Catalysed by ketol-acid reductoisomerase: ilvC.
Step 8: (R)-3-Hydroxy-3-methyl-2-oxopentanoate <=> (R)-2,3-Dihydroxy-3-methylpentanoate. (R)-2,3-Dihydroxy-3-methylpentanoate + NADP+ <=> (R)-3-Hydroxy-3-methyl-2-oxopentanoate + NADPH + H+ (R05068, EC 1.1.1.86). Catalysed by ketol-acid reductoisomerase: ilvC.
Step 9: (R)-2,3-Dihydroxy-3-methylpentanoate <=> (S)-3-Methyl-2-oxopentanoic acid. (R)-2,3-Dihydroxy-3-methylpentanoate <=> (S)-3-Methyl-2-oxopentanoic acid + H2O (R05070, EC 4.2.1.9). Catalysed by dihydroxy-acid dehydratase: ilvD.
Step 10: (S)-3-Methyl-2-oxopentanoic acid <=> L-Isoleucine. L-Isoleucine + 2-Oxoglutarate <=> (S)-3-Methyl-2-oxopentanoic acid + L-Glutamate (R02199, EC 2.6.1.42). Catalysed by branched-chain amino acid aminotransferase: ilvE.

## Histidine biosynthesis, PRPP => histidine (module M00026, complete in this genome)
Step 1: 5-Phospho-alpha-D-ribose 1-diphosphate <=> 1-(5-Phospho-D-ribosyl)-ATP. 1-(5-Phospho-D-ribosyl)-ATP + Diphosphate <=> ATP + 5-Phospho-alpha-D-ribose 1-diphosphate (R01071, EC 2.4.2.17). Catalysed by ATP phosphoribosyltransferase: EKQ63_08690; ATP phosphoribosyltransferase regulatory subunit: EKQ63_08685.
Step 2: 1-(5-Phospho-D-ribosyl)-ATP <=> Phosphoribosyl-AMP. 1-(5-Phospho-D-ribosyl)-ATP + H2O <=> Phosphoribosyl-AMP + Diphosphate (R04035, EC 3.6.1.31). Catalysed by phosphoribosyl-ATP pyrophosphohydrolase: hisE (EKQ63_08725).
Step 3: Phosphoribosyl-AMP <=> 5-(5-Phospho-D-ribosylaminoformimino)-1-(5-phosphoribosyl)-imidazole-4-carboxamide. Phosphoribosyl-AMP + H2O <=> 5-(5-Phospho-D-ribosylaminoformimino)-1-(5-phosphoribosyl)-imidazole-4-carboxamide (R04037, EC 3.5.4.19). Catalysed by phosphoribosyl-AMP cyclohydrolase: hisI (EKQ63_08720).
Step 4: 5-(5-Phospho-D-ribosylaminoformimino)-1-(5-phosphoribosyl)-imidazole-4-carboxamide <=> N-(5'-Phospho-D-1'-ribulosylformimino)-5-amino-1-(5''-phospho-D-ribosyl)-4-imidazolecarboxamide. Reaction R04640.
Step 5: N-(5'-Phospho-D-1'-ribulosylformimino)-5-amino-1-(5''-phospho-D-ribosyl)-4-imidazolecarboxamide <=> D-erythro-1-(Imidazol-4-yl)glycerol 3-phosphate. Reaction R04558.
Step 6: D-erythro-1-(Imidazol-4-yl)glycerol 3-phosphate <=> 3-(Imidazol-4-yl)-2-oxopropyl phosphate. Reaction R03457.
Step 7: 3-(Imidazol-4-yl)-2-oxopropyl phosphate <=> L-Histidinol phosphate. Reaction R03243.
Step 8: L-Histidinol phosphate <=> L-Histidinol. Reaction R03013.
Step 9: L-Histidinol <=> L-Histidinal. L-Histidinol + NAD+ <=> L-Histidinal + NADH + H+ (R03012, EC 1.1.1.23). Catalysed by histidinol dehydrogenase: hisD (EKQ63_08695).
Step 10: L-Histidinal <=> L-Histidine. L-Histidinal + H2O + NAD+ <=> L-Histidine + NADH + H+ (R01163, EC 1.1.1.23). Catalysed by histidinol dehydrogenase: hisD.

## Tryptophan biosynthesis, chorismate => tryptophan (module M00023, complete in this genome)
Step 1: Chorismate <=> Anthranilate. Chorismate + Ammonia <=> Anthranilate + Pyruvate + H2O (R00985, EC 4.1.3.27). Catalysed by anthranilate synthase component I: trpE (EKQ63_07875). Alternatively: Chorismate + L-Glutamine <=> Anthranilate + Pyruvate + L-Glutamate (R00986, EC 4.1.3.27). Catalysed by anthranilate synthase component I: trpE.
Step 2: Anthranilate <=> N-(5-Phospho-D-ribosyl)anthranilate. Reaction R01073.
Step 3: N-(5-Phospho-D-ribosyl)anthranilate <=> 1-(2-Carboxyphenylamino)-1-deoxy-D-ribulose 5-phosphate. Reaction R03509.
Step 4: 1-(2-Carboxyphenylamino)-1-deoxy-D-ribulose 5-phosphate <=> Indoleglycerol phosphate. Reaction R03508.
Step 5: Indoleglycerol phosphate <=> L-Tryptophan. L-Serine + Indoleglycerol phosphate <=> L-Tryptophan + D-Glyceraldehyde 3-phosphate + H2O (R02722, EC 4.2.1.20). Catalysed by tryptophan synthase alpha chain: trpA (EKQ63_07905).

## Glyoxylate cycle (module M00012, complete in this genome)
Step 1: Acetyl-CoA + Oxaloacetate <=> Citrate. Citrate + CoA <=> Acetyl-CoA + H2O + Oxaloacetate (R00351, EC 2.3.3.1, 2.3.3.5). Catalysed by citrate synthase: mmgD (EKQ63_12745); 2-methylcitrate synthase: citZ (EKQ63_24435).
Step 2: Citrate <=> cis-Aconitate. Reaction R01325.
Step 3: cis-Aconitate <=> Isocitrate. Reaction R01900.
Step 4: Isocitrate <=> Glyoxylate. Isocitrate <=> Succinate + Glyoxylate (R00479, EC 4.1.3.1). Catalysed by isocitrate/methylisocitrate lyase: aceA (EKQ63_07300).
Step 5: Acetyl-CoA + Glyoxylate => (S)-Malate. Reaction R00472 or R00473 then R10612.
Step 6: (S)-Malate <=> Oxaloacetate. (S)-Malate + NAD+ <=> Oxaloacetate + NADH + H+ (R00342, EC 1.1.1.37). Catalysed by malate dehydrogenase: mdh (EKQ63_24425).

## Leucine biosynthesis, 2-oxoisovalerate => 2-oxoisocaproate (module M00432, complete in this genome)
Step 1: 3-Methyl-2-oxobutanoic acid + Acetyl-CoA <=> alpha-Isopropylmalate. Reaction R01213.
Step 2: alpha-Isopropylmalate <=> (2R,3S)-3-Isopropylmalate. alpha-Isopropylmalate <=> 2-Isopropylmaleate + H2O (R03968, EC 4.2.1.33). Catalysed by 3-isopropylmalate/(R)-2-methylmalate dehydratase large subunit: leuC (EKQ63_08675); 3-isopropylmalate/(R)-2-methylmalate dehydratase small subunit: leuD (EKQ63_08680). Then: (2R,3S)-3-Isopropylmalate <=> 2-Isopropylmaleate + H2O (R04001, EC 4.2.1.33). Catalysed by 3-isopropylmalate/(R)-2-methylmalate dehydratase large subunit: leuC; 3-isopropylmalate/(R)-2-methylmalate dehydratase small subunit: leuD.
Step 3: (2R,3S)-3-Isopropylmalate => 4-Methyl-2-oxopentanoate. (2R,3S)-3-Isopropylmalate + NAD+ <=> (2S)-2-Isopropyl-3-oxosuccinate + NADH + H+ (R04426, EC 1.1.1.85). Catalysed by 3-isopropylmalate dehydrogenase: leuB (EKQ63_08670). Then: 4-Methyl-2-oxopentanoate + CO2 <=> (2S)-2-Isopropyl-3-oxosuccinate (R01652). Non-enzymatic.

## dTDP-L-Rha biosynthesis, Glc-1P => dTDP-L-Rha (module M00793, complete in this genome)
Step 1: D-Glucose 1-phosphate <=> dTDP-glucose. dTTP + D-Glucose 1-phosphate <=> Diphosphate + dTDP-glucose (R02328, EC 2.7.7.24). Catalysed by glucose-1-phosphate thymidylyltransferase: EKQ63_07765.
Step 2: dTDP-glucose <=> dTDP-4-oxo-6-deoxy-D-glucose. dTDP-glucose <=> dTDP-4-oxo-6-deoxy-D-glucose + H2O (R06513, EC 4.2.1.46). Catalysed by dTDP-glucose 4,6-dehydratase: rfbB (EKQ63_07775).
Step 3: dTDP-4-oxo-6-deoxy-D-glucose <=> dTDP-4-dehydro-beta-L-rhamnose. Reaction R06514.
Step 4: dTDP-4-dehydro-beta-L-rhamnose <=> dTDP-L-rhamnose. dTDP-L-rhamnose + NADP+ <=> dTDP-4-dehydro-beta-L-rhamnose + NADPH + H+ (R02777, EC 1.1.1.133). Catalysed by dTDP-4-dehydrorhamnose reductase: rfbD (EKQ63_07780).

## Cysteine biosynthesis, serine => cysteine (module M00021, complete in this genome)
Step 1: L-Serine <=> O-Acetyl-L-serine. L-Serine + Acetyl-CoA <=> O-Acetyl-L-serine + CoA (R00586, EC 2.3.1.30). Catalysed by serine O-acetyltransferase: cysE (EKQ63_02270).
Step 2: O-Acetyl-L-serine + Hydrogen sulfide <=> L-Cysteine. O-Acetyl-L-serine + Hydrogen sulfide <=> L-Cysteine + Acetate (R00897, EC 2.5.1.47). Catalysed by cysteine synthase: cysK (EKQ63_02160), cysK (EKQ63_10525).

## Heme biosynthesis, plants and bacteria, glutamate => heme (module M00121, partly present)
Step 1: L-Glutamate <=> L-Glutamyl-tRNA(Glu). Reaction R05578.
Step 2: L-Glutamyl-tRNA(Glu) <=> (S)-4-Amino-5-oxopentanoate. Reaction R04109.
Step 3: (S)-4-Amino-5-oxopentanoate <=> 5-Aminolevulinate. Reaction R02272.
Step 4: 5-Aminolevulinate <=> Porphobilinogen. 2 5-Aminolevulinate <=> Porphobilinogen + 2 H2O (R00036, EC 4.2.1.24). Catalysed by porphobilinogen synthase: hemB (EKQ63_23840).
Step 5: Porphobilinogen <=> Hydroxymethylbilane. 4 Porphobilinogen + H2O <=> Hydroxymethylbilane + 4 Ammonia (R00084, EC 2.5.1.61). Catalysed by hydroxymethylbilane synthase: hemC (EKQ63_23850).
Step 6: Hydroxymethylbilane <=> Uroporphyrinogen III. Hydroxymethylbilane <=> Uroporphyrinogen III + H2O (R03165, EC 4.2.1.75). Catalysed by uroporphyrinogen-III synthase: hemD (EKQ63_23845).
Step 7: Uroporphyrinogen III <=> Coproporphyrinogen III. Uroporphyrinogen III <=> Coproporphyrinogen III + 4 CO2 (R03197, EC 4.1.1.37). Catalysed by uroporphyrinogen decarboxylase: hemE (EKQ63_07035).
Step 8: Coproporphyrinogen III <=> Protoporphyrinogen IX. Reaction R03220 or R06895.
Step 9: Protoporphyrinogen IX => Protoporphyrin. Reaction R03222 or R09489 or R12605.
Step 10: Protoporphyrin <=> Heme. Protoporphyrin + Fe2+ <=> Heme + 2 H+ (R00310, EC 4.98.1.1). Catalysed by protoporphyrin/coproporphyrin ferrochelatase: hemH (EKQ63_07040), hemH (EKQ63_07430).

## Ornithine-ammonia cycle (module M00978, partly present)
Step 1: Ammonia <=> L-Glutamine. ATP + L-Glutamate + Ammonia <=> ADP + Orthophosphate + L-Glutamine (R00253, EC 6.3.1.2). Catalysed by glutamine synthetase: glnA (EKQ63_19750).
Step 2: L-Glutamine <=> Carbamoyl phosphate. 2 ATP + L-Glutamine + HCO3- + H2O <=> 2 ADP + Orthophosphate + L-Glutamate + Carbamoyl phosphate (R00575, EC 6.3.5.5). Catalysed by carbamoyl-phosphate synthase large subunit: EKQ63_20660.
Step 3: Carbamoyl phosphate <=> L-Citrulline. Carbamoyl phosphate + L-Ornithine <=> Orthophosphate + L-Citrulline (R01398, EC 2.1.3.3). Catalysed by ornithine carbamoyltransferase: argF (EKQ63_03775), argF (EKQ63_21915).
Step 4: L-Citrulline <=> N-(L-Arginino)succinate. ATP + L-Citrulline + L-Aspartate <=> AMP + Diphosphate + N-(L-Arginino)succinate (R01954, EC 6.3.4.5). Catalysed by argininosuccinate synthase: EKQ63_24630.
Step 5: N-(L-Arginino)succinate <=> L-Arginine. N-(L-Arginino)succinate <=> Fumarate + L-Arginine (R01086, EC 4.3.2.1). Catalysed by argininosuccinate lyase: argH (EKQ63_18630), argH (EKQ63_24625).
Step 6: L-Arginine <=> CO2 + Ammonia. Reaction R13308.

## Pantothenate biosynthesis, valine/L-aspartate => pantothenate (module M00119, partly present)
Step 1: L-Valine <=> 3-Methyl-2-oxobutanoic acid. Reaction R01214 (ilvE), as in step 5 of module M00019.
Step 2: 3-Methyl-2-oxobutanoic acid <=> 2-Dehydropantoate. 5,10-Methylenetetrahydrofolate + 3-Methyl-2-oxobutanoic acid + H2O <=> Tetrahydrofolate + 2-Dehydropantoate (R01226, EC 2.1.2.11). Catalysed by 3-methyl-2-oxobutanoate hydroxymethyltransferase: panB (EKQ63_09350).
Step 3: 2-Dehydropantoate <=> (R)-Pantoate. (R)-Pantoate + NADP+ <=> 2-Dehydropantoate + NADPH + H+ (R02472, EC 1.1.1.169). Catalysed by 2-dehydropantoate 2-reductase: panE (EKQ63_10740), panE (EKQ63_20830).
Step 4: New starting compound: L-Aspartate <=> beta-Alanine. Reaction R00489.
Step 5: (R)-Pantoate + beta-Alanine <=> Pantothenate. Reaction R02473.

## Further reactions
  3-Oxo-OPC8-CoA <=> OPC6-CoA. OPC6-CoA + Acetyl-CoA <=> CoA + 3-Oxo-OPC8-CoA (R07891, EC 2.3.1.16). Catalysed by acetyl-CoA acyltransferase: EKQ63_26595.
  3-Oxo-OPC6-CoA <=> OPC4-CoA. OPC4-CoA + Acetyl-CoA <=> CoA + 3-Oxo-OPC6-CoA (R07895, EC 2.3.1.16). Catalysed by acetyl-CoA acyltransferase: EKQ63_26595.
  3-Oxo-OPC4-CoA <=> (+)-7-Isojasmonic acid CoA. (+)-7-Isojasmonic acid CoA + Acetyl-CoA <=> CoA + 3-Oxo-OPC4-CoA (R07899, EC 2.3.1.16). Catalysed by acetyl-CoA acyltransferase: EKQ63_26595.
  Acetyl-CoA <=> Acetoacetyl-CoA. 2 Acetyl-CoA <=> CoA + Acetoacetyl-CoA (R00238, EC 2.3.1.16). Catalysed by acetyl-CoA acyltransferase: EKQ63_26595.
  Isopentenyl diphosphate <=> Dimethylallyl diphosphate (R01123, EC 5.3.3.2). Catalysed by isopentenyl-diphosphate Delta-isomerase: EKQ63_09145.
  Isochorismate <=> 2-Succinyl-5-enolpyruvyl-6-hydroxy-3-cyclohexene-1-carboxylate. Isochorismate + 2-Oxoglutarate <=> 2-Succinyl-5-enolpyruvyl-6-hydroxy-3-cyclohexene-1-carboxylate + CO2 (R08165, EC 2.2.1.9). Catalysed by 2-succinyl-5-enolpyruvyl-6-hydroxy-3-cyclohexene-1-carboxylate synthase: menD (EKQ63_25815).
  (1R,6R)-6-Hydroxy-2-succinylcyclohexa-2,4-diene-1-carboxylate <=> 2-Succinylbenzoate. 2-Succinylbenzoate + H2O <=> (1R,6R)-6-Hydroxy-2-succinylcyclohexa-2,4-diene-1-carboxylate (R04031, EC 4.2.1.113). Catalysed by o-succinylbenzoate synthase: menC (EKQ63_25795).
  2-Succinylbenzoate <=> 2-Succinylbenzoyl-CoA. ATP + 2-Succinylbenzoate + CoA <=> AMP + Diphosphate + 2-Succinylbenzoyl-CoA (R04030, EC 6.2.1.26). Catalysed by o-succinylbenzoate---CoA ligase: menE (EKQ63_25800).
  2-Succinylbenzoyl-CoA <=> 1,4-Dihydroxy-2-naphthoyl-CoA. 2-Succinylbenzoyl-CoA <=> 1,4-Dihydroxy-2-naphthoyl-CoA + H2O (R07263, EC 4.1.3.36). Catalysed by naphthoate synthase: menB (EKQ63_25805).
  Glycolate + Oxygen <=> Glyoxylate + Hydrogen peroxide (R00475, EC 1.1.3.15). Catalysed by glycolate dehydrogenase FAD-linked subunit: glcD (EKQ63_08170).
  Glycine <=> L-Serine. 5,10-Methylenetetrahydrofolate + Glycine + H2O <=> Tetrahydrofolate + L-Serine (R00945, EC 2.1.2.1). Catalysed by glycine hydroxymethyltransferase: glyA (EKQ63_28040).
  Glycine <=> Ammonia. Glycine + Tetrahydrofolate + NAD+ <=> 5,10-Methylenetetrahydrofolate + Ammonia + CO2 + NADH + H+ (R01221, EC 1.4.1.27). Catalysed by dihydrolipoyl dehydrogenase: lpdA (EKQ63_14680), lpdA (EKQ63_21085), lpdA (EKQ63_22085); glycine cleavage system T protein (aminomethyltransferase): gcvT (EKQ63_22425); glycine cleavage system H protein: gcvH (EKQ63_26500).
  2,5-Diamino-6-(5-phospho-D-ribosylamino)pyrimidin-4(3H)-one <=> 5-Amino-6-(5'-phosphoribosylamino)uracil. 2,5-Diamino-6-(5-phospho-D-ribosylamino)pyrimidin-4(3H)-one + H2O <=> 5-Amino-6-(5'-phosphoribosylamino)uracil + Ammonia (R03459, EC 3.5.4.26). Catalysed by diaminohydroxyphosphoribosylaminopyrimidine deaminase / 5-amino-6-(5-phosphoribosylamino)uracil reductase: ribD (EKQ63_21825).
  5-Amino-6-(5'-phosphoribosylamino)uracil <=> 5-Amino-6-(5'-phospho-D-ribitylamino)uracil. 5-Amino-6-(5'-phospho-D-ribitylamino)uracil + NADP+ <=> 5-Amino-6-(5'-phosphoribosylamino)uracil + NADPH + H+ (R03458, EC 1.1.1.193). Catalysed by diaminohydroxyphosphoribosylaminopyrimidine deaminase / 5-amino-6-(5-phosphoribosylamino)uracil reductase: ribD.
  3,4-Dihydroxy-L-phenylalanine <=> 4,5-seco-Dopa. 3,4-Dihydroxy-L-phenylalanine + Oxygen <=> 4,5-seco-Dopa (R08836, EC 1.13.11.-). Catalysed by 4,5-DOPA dioxygenase extradiol: EKQ63_10630.
  Uroporphyrinogen III <=> Precorrin 2. 2 S-Adenosyl-L-methionine + Uroporphyrinogen III <=> 2 S-Adenosyl-L-homocysteine + Precorrin 2 (R03194, EC 2.1.1.107). Catalysed by uroporphyrin-III C-methyltransferase: cobA (EKQ63_08795).
  Indoleglycerol phosphate <=> Indole. Indoleglycerol phosphate <=> Indole + D-Glyceraldehyde 3-phosphate (R02340, EC 4.2.1.20). Catalysed by tryptophan synthase alpha chain: trpA.
  LL-2,6-Diaminoheptanedioate <=> meso-2,6-Diaminoheptanedioate (R02735, EC 5.1.1.7). Catalysed by diaminopimelate epimerase: EKQ63_26220.
  meso-2,6-Diaminoheptanedioate <=> L-Lysine. meso-2,6-Diaminoheptanedioate <=> L-Lysine + CO2 (R00451, EC 4.1.1.20). Catalysed by diaminopimelate decarboxylase: lysA (EKQ63_08760).
  Phosphoenolpyruvate + D-Erythrose 4-phosphate <=> 2-Dehydro-3-deoxy-D-arabino-heptonate 7-phosphate. Phosphoenolpyruvate + D-Erythrose 4-phosphate + H2O <=> 2-Dehydro-3-deoxy-D-arabino-heptonate 7-phosphate + Orthophosphate (R01826, EC 2.5.1.54). Catalysed by 3-deoxy-7-phosphoheptulonate synthase / chorismate mutase: aroF (EKQ63_15640).
  3-Dehydroquinate <=> 3-Dehydroshikimate. 3-Dehydroquinate <=> 3-Dehydroshikimate + H2O (R03084, EC 4.2.1.10). Catalysed by 3-dehydroquinate dehydratase II: aroQ (EKQ63_22275).
  Shikimate 3-phosphate <=> 5-O-(1-Carboxyvinyl)-3-phosphoshikimate. Phosphoenolpyruvate + Shikimate 3-phosphate <=> Orthophosphate + 5-O-(1-Carboxyvinyl)-3-phosphoshikimate (R03460, EC 2.5.1.19). Catalysed by 3-phosphoshikimate 1-carboxyvinyltransferase: aroA (EKQ63_15620).
  D-Glucose 1-phosphate <=> ADP-glucose. ATP + D-Glucose 1-phosphate <=> Diphosphate + ADP-glucose (R00948, EC 2.7.7.27). Catalysed by glucose-1-phosphate adenylyltransferase: EKQ63_25865.
  ADP-glucose <=> Amylose. ADP-glucose + Amylose <=> ADP + Amylose (R02421, EC 2.4.1.21). Catalysed by starch synthase: glgA (EKQ63_25860).
  O-Phospho-L-homoserine <=> L-Threonine. O-Phospho-L-homoserine + H2O <=> L-Threonine + Orthophosphate (R01466, EC 4.2.3.1). Catalysed by threonine synthase: thrC (EKQ63_11165).
  Chorismate <=> Prephenate (R01715, EC 5.4.99.5). Catalysed by 3-deoxy-7-phosphoheptulonate synthase / chorismate mutase: aroF.
  Prephenate <=> Phenylpyruvate. Prephenate <=> Phenylpyruvate + H2O + CO2 (R01373, EC 4.2.1.51). Catalysed by prephenate dehydratase: pheA (EKQ63_23705).
  L-Arogenate <=> L-Phenylalanine. L-Arogenate <=> L-Phenylalanine + H2O + CO2 (R00691, EC 4.2.1.51). Catalysed by prephenate dehydratase: pheA.
  Acetaldehyde <=> Acetate. Acetaldehyde + NAD+ + H2O <=> Acetate + NADH + H+ (R00710, EC 1.2.1.3). Catalysed by aldehyde dehydrogenase (NAD+): EKQ63_08110.
  Propanoyl-CoA + Acetyl-CoA <=> 2-Methylacetoacetyl-CoA. Propanoyl-CoA + Acetyl-CoA <=> CoA + 2-Methylacetoacetyl-CoA (R00927, EC 2.3.1.16). Catalysed by acetyl-CoA acyltransferase: EKQ63_26595.
  Oxaloacetate <=> Phosphoenolpyruvate. ATP + Oxaloacetate <=> ADP + Phosphoenolpyruvate + CO2 (R00341, EC 4.1.1.49). Catalysed by phosphoenolpyruvate carboxykinase (ATP): pckA (EKQ63_25355).
  Pyruvate <=> Acetyl-CoA. Pyruvate + CoA + NAD+ <=> Acetyl-CoA + CO2 + NADH + H+ (R00209, EC 1.2.1.104). Catalysed by dihydrolipoyl dehydrogenase: lpdA.
  L-Tyrosine <=> 3-(4-Hydroxyphenyl)pyruvate. L-Tyrosine + H2O + Oxygen <=> 3-(4-Hydroxyphenyl)pyruvate + Ammonia + Hydrogen peroxide (R00729, EC 1.4.3.2). Catalysed by L-amino-acid oxidase: EKQ63_11390.
  2-Oxoglutarate <=> Succinyl-CoA. 2-Oxoglutarate + CoA + NAD+ <=> Succinyl-CoA + CO2 + NADH + H+ (R08549, EC 1.2.1.105). Catalysed by dihydrolipoyl dehydrogenase: lpdA; 2-oxoglutarate dehydrogenase E2 component (dihydrolipoamide succinyltransferase): odhB (EKQ63_07980).
  N-Acetyl-L-glutamate <=> N-Acetyl-L-glutamate 5-phosphate. ATP + N-Acetyl-L-glutamate <=> ADP + N-Acetyl-L-glutamate 5-phosphate (R02649, EC 2.7.2.8). Catalysed by acetylglutamate kinase: argB (EKQ63_21925).
  Uroporphyrinogen I <=> Coproporphyrinogen I. Uroporphyrinogen I <=> Coproporphyrinogen I + 4 CO2 (R04972, EC 4.1.1.37). Catalysed by uroporphyrinogen decarboxylase: hemE.
  L-Serine <=> Pyruvate. L-Serine <=> Pyruvate + Ammonia (R00220, EC 4.3.1.19). Catalysed by threonine dehydratase: ilvA (EKQ63_10605), tdcB (EKQ63_13300).
  O-Phospho-L-serine <=> 3-Phosphonooxypyruvate. O-Phospho-L-serine + 2-Oxoglutarate <=> 3-Phosphonooxypyruvate + L-Glutamate (R04173, EC 2.6.1.52). Catalysed by phosphoserine aminotransferase: serC (EKQ63_17150).
  L-Cystathionine <=> L-Homocysteine. L-Cystathionine + H2O <=> L-Homocysteine + Ammonia + Pyruvate (R01286, EC 4.4.1.13). Catalysed by cysteine-S-conjugate beta-lyase: metC (EKQ63_22840).
  L-Homocysteine <=> L-Methionine. 5-Methyltetrahydrofolate + L-Homocysteine <=> Tetrahydrofolate + L-Methionine (R00946, EC 2.1.1.13). Catalysed by 5-methyltetrahydrofolate--homocysteine methyltransferase: metH (EKQ63_22825).
  2-(2'-Methylthio)ethylmalic acid <=> 3-(2'-Methylthio)ethylmalic acid (R08620, EC 4.2.1.170). Catalysed by 3-isopropylmalate/(R)-2-methylmalate dehydratase large subunit: leuC.
  2-Oxo-5-methylthiopentanoic acid <=> Homomethionine. 2-Oxo-5-methylthiopentanoic acid + L-Amino acid <=> Homomethionine + 2-Oxo acid (R08622, EC 2.6.1.-). Catalysed by branched-chain amino acid aminotransferase: ilvE.
  Ammonia <=> L-Glutamine. L-Glutamine + H2O <=> L-Glutamate + Ammonia (R00256, EC 6.3.5.5). Catalysed by carbamoyl-phosphate synthase large subunit: EKQ63_20660.
  ATP + Glycerol <=> ADP + sn-Glycerol 3-phosphate (R00847, EC 2.7.1.30). Catalysed by glycerol kinase: glpK (EKQ63_06855).
  Links D-Glyceraldehyde and D-Glycerate. D-Glyceraldehyde + NAD+ + H2O <=> D-Glycerate + NADH + H+ (R01752, EC 1.2.1.3). Catalysed by aldehyde dehydrogenase (NAD+): EKQ63_08110.
  Phosphatidylcholine <=> 1,2-Diacyl-sn-glycerol. Phosphatidylcholine + H2O <=> 1,2-Diacyl-sn-glycerol + Choline phosphate (R01312, EC 3.1.4.3). Catalysed by phospholipase C: EKQ63_01445, EKQ63_05115.
  Phosphatidylethanolamine <=> 1,2-Diacyl-sn-glycerol. Phosphatidylethanolamine + H2O <=> 1,2-Diacyl-sn-glycerol + Ethanolamine phosphate (R02052, EC 3.1.4.3). Catalysed by phospholipase C: EKQ63_01445, EKQ63_05115.
  L-Ornithine <=> L-Glutamate 5-semialdehyde. L-Ornithine + 2-Oxoglutarate <=> L-Glutamate 5-semialdehyde + L-Glutamate (R00667, EC 2.6.1.13). Catalysed by ornithine--oxo-acid transaminase: EKQ63_07410.
  D-Fructose 6-phosphate <=> D-Fructose 1,6-bisphosphate. ATP + D-Fructose 6-phosphate <=> ADP + D-Fructose 1,6-bisphosphate (R00756, EC 2.7.1.11). Catalysed by 6-phosphofructokinase 1: EKQ63_24465.
  D-Glyceraldehyde 3-phosphate <=> 3-Phospho-D-glyceroyl phosphate. D-Glyceraldehyde 3-phosphate + Orthophosphate + NAD+ <=> 3-Phospho-D-glyceroyl phosphate + NADH + H+ (R01061, EC 1.2.1.12). Catalysed by glyceraldehyde 3-phosphate dehydrogenase (phosphorylating): gap (EKQ63_27130).
  D-Glyceraldehyde 3-phosphate + D-Fructose 6-phosphate <=> D-Erythrose 4-phosphate + D-Xylulose 5-phosphate. D-Fructose 6-phosphate + D-Glyceraldehyde 3-phosphate <=> D-Erythrose 4-phosphate + D-Xylulose 5-phosphate (R01067, EC 2.2.1.1). Catalysed by transketolase: tkt (EKQ63_17665), tkt (EKQ63_19370).
  D-Glyceraldehyde 3-phosphate + Sedoheptulose 7-phosphate <=> D-Xylulose 5-phosphate + D-Ribose 5-phosphate. Sedoheptulose 7-phosphate + D-Glyceraldehyde 3-phosphate <=> D-Ribose 5-phosphate + D-Xylulose 5-phosphate (R01641, EC 2.2.1.1). Catalysed by transketolase: tkt.
  D-Ribose 5-phosphate <=> D-Ribulose 5-phosphate (R01056, EC 5.3.1.6). Catalysed by ribose 5-phosphate isomerase A: rpiA (EKQ63_14785); ribose 5-phosphate isomerase B: rpiB (EKQ63_28050).
  D-Fructose 6-phosphate <=> D-Fructose 1,6-bisphosphate. D-Fructose 1,6-bisphosphate + H2O <=> D-Fructose 6-phosphate + Orthophosphate (R00762, EC 3.1.3.11). Catalysed by fructose-1,6-bisphosphatase II: glpX (EKQ63_26345), glpX (EKQ63_28125).
  2-Oxoadipate <=> Glutaryl-CoA. 2-Oxoadipate + CoA + NAD+ <=> Glutaryl-CoA + CO2 + NADH + H+ (R01933, EC 1.2.1.-). Catalysed by dihydrolipoyl dehydrogenase: lpdA; 2-oxoglutarate dehydrogenase E2 component (dihydrolipoamide succinyltransferase): odhB.
  Indole <=> L-Tryptophan. L-Serine + Indole <=> L-Tryptophan + H2O (R00674, EC 4.2.1.20). Catalysed by tryptophan synthase alpha chain: trpA.
  2,3,4,5-Tetrahydrodipicolinate <=> N-Acetyl-L-2-amino-6-oxopimelate. 2,3,4,5-Tetrahydrodipicolinate + Acetyl-CoA + H2O <=> N-Acetyl-L-2-amino-6-oxopimelate + CoA (R04364, EC 2.3.1.89). Catalysed by tetrahydrodipicolinate N-acetyltransferase: dapD (EKQ63_21150).
  L-Arginine <=> Urea + L-Ornithine. L-Arginine + H2O <=> L-Ornithine + Urea (R00551, EC 3.5.3.1). Catalysed by arginase: rocF (EKQ63_02655).
  L-Arginine <=> L-Citrulline. L-Arginine + H2O <=> L-Citrulline + Ammonia (R00552, EC 3.5.3.6). Catalysed by arginine deiminase: arcA (EKQ63_03770).
  Agmatine <=> Putrescine. Agmatine + H2O <=> Putrescine + Urea (R01157, EC 3.5.3.11). Catalysed by agmatinase: speB (EKQ63_28330).
  (S)-Malate <=> Fumarate. (S)-Malate <=> Fumarate + H2O (R01082, EC 4.2.1.2). Catalysed by fumarate hydratase, class I: fumA (EKQ63_04090); fumarate hydratase, class II: fumC (EKQ63_10215).
  6-Phospho-D-gluconate <=> D-Ribulose 5-phosphate. 6-Phospho-D-gluconate + NADP+ <=> D-Ribulose 5-phosphate + CO2 + NADPH + H+ (R01528, EC 1.1.1.44). Catalysed by 6-phosphogluconate dehydrogenase: gnd (EKQ63_12430), gnd (EKQ63_17660).
  6-Phospho-D-gluconate <=> D-Ribulose 5-phosphate. 6-Phospho-D-gluconate + NAD+ <=> D-Ribulose 5-phosphate + CO2 + NADH + H+ (R10221, EC 1.1.1.343). Catalysed by 6-phosphogluconate dehydrogenase: gnd.
  D-Gluconic acid <=> 6-Phospho-D-gluconate. ATP + D-Gluconic acid <=> ADP + 6-Phospho-D-gluconate (R01737, EC 2.7.1.12). Catalysed by gluconokinase: gntK (EKQ63_12420), gntK (EKQ63_17645).
  myo-Inositol <=> 2,4,6/3,5-Pentahydroxycyclohexanone. myo-Inositol + NAD+ <=> 2,4,6/3,5-Pentahydroxycyclohexanone + NADH + H+ (R01183, EC 1.1.1.18). Catalysed by myo-inositol 2-dehydrogenase / D-chiro-inositol 1-dehydrogenase: iolG (EKQ63_16585).
  Starch <=> D-Glucose 1-phosphate. Starch + Orthophosphate <=> Amylose + D-Glucose 1-phosphate (R02111, EC 2.4.1.1). Catalysed by glycogen phosphorylase: glgP (EKQ63_25855); pullulanase: pulA (EKQ63_14480), pulA (EKQ63_25010).
  Starch <=> Maltose + Dextrin. Starch <=> Dextrin + Maltose (R02112, EC 3.2.1.1). Catalysed by alpha-amylase: amyS (EKQ63_18135).
  Maltodextrin <=> Maltose. Maltodextrin + H2O <=> Maltose (R11262, EC 3.2.1.1). Catalysed by alpha-amylase: amyS.
  L-Homoserine <=> O-Succinyl-L-homoserine. Succinyl-CoA + L-Homoserine <=> CoA + O-Succinyl-L-homoserine (R01777, EC 2.3.1.46). Catalysed by homoserine O-succinyltransferase/O-acetyltransferase: metA (EKQ63_28505).
  Succinate <=> Succinyl-CoA. ATP + Succinate + CoA <=> ADP + Orthophosphate + Succinyl-CoA (R00405, EC 6.2.1.5). Catalysed by succinyl-CoA synthetase alpha subunit: sucD (EKQ63_20400).
  Succinate <=> Fumarate. Quinone + Succinate <=> Hydroquinone + Fumarate (R02164, EC 1.3.5.1). Catalysed by succinate dehydrogenase flavoprotein subunit: sdhA (EKQ63_24070); succinate dehydrogenase iron-sulfur subunit: sdhB (EKQ63_24065).
  L-Threonine <=> 2-Oxobutanoate. L-Threonine <=> 2-Oxobutanoate + Ammonia (R00996, EC 4.3.1.19). Catalysed by threonine dehydratase: ilvA, tdcB.
  Penicillin <=> Penicilloic acid. Penicillin + H2O <=> Penicilloic acid (R06363, EC 3.5.2.6). Catalysed by beta-lactamase class A: bla (EKQ63_13485).
  Fe-coproporphyrin III <=> Coproporphyrin III. Fe-coproporphyrin III + 2 H+ <=> Coproporphyrin III + Fe2+ (R11329, EC 4.99.1.9). Catalysed by protoporphyrin/coproporphyrin ferrochelatase: hemH.
  Aminofructose 6-phosphate <=> Iminoerythrose 4-phosphate. Aminofructose 6-phosphate + D-Ribose 5-phosphate <=> Iminoerythrose 4-phosphate + Sedoheptulose 7-phosphate (R06590, EC 2.2.1.1). Catalysed by transketolase: tkt.
  IMP <=> 1-(5'-Phosphoribosyl)-5-formamido-4-imidazolecarboxamide. IMP + H2O <=> 1-(5'-Phosphoribosyl)-5-formamido-4-imidazolecarboxamide (R01127, EC 3.5.4.10). Catalysed by phosphoribosylaminoimidazolecarboxamide formyltransferase / IMP cyclohydrolase: purH (EKQ63_03380).
  Xanthosine 5'-phosphate <=> Xanthine. Xanthosine 5'-phosphate + Diphosphate <=> Xanthine + 5-Phospho-alpha-D-ribose 1-diphosphate (R02142, EC 2.4.2.8). Catalysed by hypoxanthine phosphoribosyltransferase: hpt (EKQ63_02140), hpt (EKQ63_25645).
  Xanthosine <=> Xanthine. Xanthosine + H2O <=> Xanthine + D-Ribose (R02143, EC 3.2.2.1). Catalysed by purine nucleosidase: EKQ63_18640.
  Xanthosine <=> Xanthine. Xanthosine + Orthophosphate <=> Xanthine + alpha-D-Ribose 1-phosphate (R02297, EC 2.4.2.1). Catalysed by purine-nucleoside phosphorylase: deoD (EKQ63_08970).
  Sulfate <=> Adenylyl sulfate. ATP + Sulfate <=> Diphosphate + Adenylyl sulfate (R00529, EC 2.7.7.4). Catalysed by sulfate adenylyltransferase: sat (EKQ63_08775).
  L-Asparagine <=> L-Aspartate. ATP + L-Aspartate + L-Glutamine + H2O <=> AMP + Diphosphate + L-Asparagine + L-Glutamate (R00578, EC 6.3.5.4). Catalysed by asparagine synthase (glutamine-hydrolysing): asnB (EKQ63_07425), asnB (EKQ63_10150), asnB (EKQ63_12305), asnB (EKQ63_29060).
  (S)-Lactate <=> Pyruvate. (S)-Lactate + NAD+ <=> Pyruvate + NADH + H+ (R00703, EC 1.1.1.27). Catalysed by L-lactate dehydrogenase: EKQ63_10910.
  5-Phosphoribosylamine <=> 5-Phospho-alpha-D-ribose 1-diphosphate. 5-Phosphoribosylamine + Diphosphate + L-Glutamate <=> L-Glutamine + 5-Phospho-alpha-D-ribose 1-diphosphate + H2O (R01072, EC 2.4.2.14). Catalysed by amidophosphoribosyltransferase: purF (EKQ63_03365).
  L-Leucine <=> 4-Methyl-2-oxopentanoate. L-Leucine + 2-Oxoglutarate <=> 4-Methyl-2-oxopentanoate + L-Glutamate (R01090, EC 2.6.1.42). Catalysed by branched-chain amino acid aminotransferase: ilvE.
  Butanoyl-CoA <=> Crotonoyl-CoA. Butanoyl-CoA + FAD <=> FADH2 + Crotonoyl-CoA (R01175, EC 1.3.8.1). Catalysed by butyryl-CoA dehydrogenase: acdA (EKQ63_28165).
  (S)-3-Hydroxybutanoyl-CoA <=> Crotonoyl-CoA. (S)-3-Hydroxybutanoyl-CoA <=> Crotonoyl-CoA + H2O (R03026, EC 4.2.1.150). Catalysed by short-chain-enoyl-CoA hydratase: EKQ63_13605.
  (S)-2-Methylbutanoyl-CoA <=> 2-Methylbut-2-enoyl-CoA. (S)-2-Methylbutanoyl-CoA + Acceptor <=> 2-Methylbut-2-enoyl-CoA + Reduced acceptor (R03172, EC 1.3.8.1). Catalysed by butyryl-CoA dehydrogenase: acdA.
  5'-Phosphoribosylglycinamide <=> 5'-Phosphoribosyl-N-formylglycinamide. 10-Formyltetrahydrofolate + 5'-Phosphoribosylglycinamide <=> Tetrahydrofolate + 5'-Phosphoribosyl-N-formylglycinamide (R04325, EC 2.1.2.2). Catalysed by phosphoribosylglycinamide formyltransferase 1: purN (EKQ63_03375).
  5'-Phosphoribosyl-N-formylglycinamide <=> 2-(Formamido)-N1-(5'-phosphoribosyl)acetamidine. ATP + 5'-Phosphoribosyl-N-formylglycinamide + L-Glutamine + H2O <=> ADP + Orthophosphate + 2-(Formamido)-N1-(5'-phosphoribosyl)acetamidine + L-Glutamate (R04463, EC 6.3.5.3). Catalysed by phosphoribosylformylglycinamidine synthase subunit PurS: purS (EKQ63_03350).
  2-(Formamido)-N1-(5'-phosphoribosyl)acetamidine <=> Aminoimidazole ribotide. ATP + 2-(Formamido)-N1-(5'-phosphoribosyl)acetamidine <=> ADP + Orthophosphate + Aminoimidazole ribotide (R04208, EC 6.3.3.1). Catalysed by phosphoribosylformylglycinamidine cyclo-ligase: purM (EKQ63_03370).
  Aminoimidazole ribotide <=> 5-Carboxyamino-1-(5-phospho-D-ribosyl)imidazole. ATP + Aminoimidazole ribotide + HCO3- <=> ADP + Orthophosphate + 5-Carboxyamino-1-(5-phospho-D-ribosyl)imidazole (R07404, EC 6.3.4.18). Catalysed by 5-(carboxyamino)imidazole ribonucleotide synthase: purK (EKQ63_03335).
  1-(5-Phospho-D-ribosyl)-5-amino-4-imidazolecarboxylate <=> 1-(5'-Phosphoribosyl)-5-amino-4-(N-succinocarboxamide)-imidazole. ATP + 1-(5-Phospho-D-ribosyl)-5-amino-4-imidazolecarboxylate + L-Aspartate <=> ADP + Orthophosphate + 1-(5'-Phosphoribosyl)-5-amino-4-(N-succinocarboxamide)-imidazole (R04591, EC 6.3.2.6). Catalysed by phosphoribosylaminoimidazole-succinocarboxamide synthase: EKQ63_03345.
  1-(5'-Phosphoribosyl)-5-amino-4-(N-succinocarboxamide)-imidazole <=> 1-(5'-Phosphoribosyl)-5-amino-4-imidazolecarboxamide. 1-(5'-Phosphoribosyl)-5-amino-4-(N-succinocarboxamide)-imidazole <=> Fumarate + 1-(5'-Phosphoribosyl)-5-amino-4-imidazolecarboxamide (R04559, EC 4.3.2.2). Catalysed by adenylosuccinate lyase: purB (EKQ63_03340).
  1-(5'-Phosphoribosyl)-5-amino-4-imidazolecarboxamide <=> 1-(5'-Phosphoribosyl)-5-formamido-4-imidazolecarboxamide. 10-Formyltetrahydrofolate + 1-(5'-Phosphoribosyl)-5-amino-4-imidazolecarboxamide <=> Tetrahydrofolate + 1-(5'-Phosphoribosyl)-5-formamido-4-imidazolecarboxamide (R04560, EC 2.1.2.3). Catalysed by phosphoribosylaminoimidazolecarboxamide formyltransferase / IMP cyclohydrolase: purH.
  Links Sinigrin and Sinigrin-6-phosphate. Sinigrin + Protein N(pi)-phospho-L-histidine <=> Sinigrin-6-phosphate + Protein histidine (R13791, EC 2.7.1.-). Catalysed by beta-glucoside PTS system EIICBA component: EKQ63_06495.
  UDP-glucose <=> D-Glucose 1-phosphate. UTP + D-Glucose 1-phosphate <=> Diphosphate + UDP-glucose (R00289, EC 2.7.7.9). Catalysed by UTP--glucose-1-phosphate uridylyltransferase: galU (EKQ63_26135), galU (EKQ63_27825).
  Enzyme N6-(dihydrolipoyl)lysine + NAD+ <=> Enzyme N6-(lipoyl)lysine + NADH + H+ (R07618, EC 1.8.1.4). Catalysed by dihydrolipoyl dehydrogenase: lpdA.
  Sinigrin-6-phosphate + H2O <=> Allyl isothiocyanate + Sulfate + D-Glucose 6-phosphate (R13792, EC 3.2.1.86). Catalysed by 6-phospho-beta-glucosidase: ascB (EKQ63_06500).

## Other genes on the map
  plsX (EKQ63_20490): phosphate acyltransferase [K03621; EC 2.3.1.274]

## Modules complete in this genome
  Lysine biosynthesis, DAP aminotransferase pathway, aspartate => lysine (M00527)
  Valine/isoleucine biosynthesis, pyruvate => valine / 2-oxobutanoate => isoleucine (M00019)
  Cysteine biosynthesis, serine => cysteine (M00021)
  Shikimate pathway, phosphoenolpyruvate + erythrose-4P => chorismate (M00022)
  Tryptophan biosynthesis, chorismate => tryptophan (M00023)
  Histidine biosynthesis, PRPP => histidine (M00026)
  Glyoxylate cycle (M00012)
  Menaquinone biosynthesis, chorismate (+ polyprenyl-PP) => menaquinol (M00116)
  C5 isoprenoid biosynthesis, non-mevalonate pathway (M00096)
  Leucine biosynthesis, 2-oxoisovalerate => 2-oxoisocaproate (M00432)
  dTDP-L-Rha biosynthesis, Glc-1P => dTDP-L-Rha (M00793)
